EMBL GEMs Anaerotignum lactatifermentans DSM 14214: Vitamins and Cofactor Biosynthesis
Organism: Anaerotignum lactatifermentans DSM 14214
3 reactions and 3 genes.
The model file names no subsystems; reactions are grouped by the subsystem or pathway that their identifiers have in BiGG, VMH, KEGG or MetaCyc, so a group may be only a fragment of its pathway.

1. Acyl Carrier Protein Synthase, EC 3.6.1.-
   CoA + H2O -> 2 H+ + Pantetheine 4'-phosphate + Adenosine 3',5'-bisphosphate  (cytosol)
   Genes: WP_072850273.1

2. 2C-methyl-D-erythritol 2,4 cyclodiphosphate dehydratase
   2-C-methyl-D-erythritol 2,4-cyclodiphosphate + H+ + Ferredoxin (reduced form 4:2) -> 1-hydroxy-2-methyl-2-(E)-butenyl 4-diphosphate + H2O + Ferredoxin (oxidized form 4:2)  (cytosol)
   Genes: ispG [WP_072848656_1]

3. Phosphopantothenate-cysteine ligase, EC 6.3.2.5
   D-4'-Phosphopantothenate + CTP + L-Cysteine -> N-((R)-4-Phosphopantothenoyl)-L-cysteine + CDP + H+ + Phosphate  (cytosol)
   Genes: coaBC [WP_072851984_1]